dipicolinate biosynthesis in an organism or community that the file does not name
Subsystem of Clostridium_sp_M62 (aitorres2/Analysis-of-Metabolic-Interactions-in-a-Synthetic-Consortium-Including-Butyrogenic-Gut-Microbes), a genome-scale metabolic model of an organism or community that the file does not name. It holds 3 reactions and 3 genes.

1. ATP:L-aspartate 4-phosphotransferase (rxn00337_c0), EC 2.7.2.4
   ATP + L-Aspartate <-> ADP + 4-Phospho-L-aspartate  (cytosol)
   Genes: contig_34_49847_48648

2. L-Aspartate-4-semialdehyde:NADP+ oxidoreductase (phosphorylating) (rxn01643_c0), EC 1.2.1.11
   Phosphate + NADP + L-Aspartate4-semialdehyde <-> H+ + NADPH + 4-Phospho-L-aspartate  (cytosol)
   Genes: contig_4_189277_188270

3. L-Aspartate-4-semialdehyde hydro-lyase (adding pyruvate and cyclizing) (rxn01644_c0), EC 4.3.3.7, 4.2.1.52
   Pyruvate + L-Aspartate4-semialdehyde -> H2O + H+ + (2S,4S)-4-Hydroxy-2,3,4,5-tetrahydrodipicolinate  (cytosol)
   Genes: contig_30_95260_94388

Genes: contig_34_49847_48648, contig_4_189277_188270, contig_30_95260_94388